One subsystem of 2702.488 (emmamglass/bacterialvaginosis_interactions), a genome-scale metabolic model of Gardnerella vaginalis: 4 reactions and 2 genes.
The model file names no subsystems; reactions are grouped by the subsystem or pathway that their identifiers have in BiGG, VMH, KEGG or MetaCyc, so a group may be only a fragment of its pathway.
The model names genes by KEGG entries, such as abs:AZOBR_p1130155. These are probably homologs, not this organism's own genes.

1. 4-Glutathionyl Cyclophosphamide Hydrolase, EC 2.5.1.18
   Aldophosphamide + GSH <-> 4-Glutathionyl cyclophosphamide + H2O  (cytosol)
   Genes: abs:AZOBR_p1130155

2. 2-phenyl-1,3-propanediol monocarbamate:NAD+ oxidoreductase, EC 1.1.1.1
   2-Phenyl-1,3-propanediol monocarbamate + NAD <-> 3-Carbamoyl-2-phenylpropionaldehyde + NADH + H+  (cytosol)
   Genes: gvg:HMPREF0421_20841

3. 4-hydroxy-5-phenyltetrahydro-1,3-oxazin-2-one:NAD+ oxidoreductase, EC 1.1.1.1
   4-Hydroxy-5-phenyltetrahydro-1,3-oxazin-2-one + NAD -> 5-Phenyl-1,3-oxazinane-2,4-dione + NADH + H+  (cytosol)
   Genes: gvg:HMPREF0421_20841

4. alcophosphamide:NAD+ oxidoreductase, EC 1.1.1.1
   NADH + H+ + Aldophosphamide <-> Alcophosphamide + NAD  (cytosol)
   Genes: gvg:HMPREF0421_20841

Subsystem: Drug metabolism - cytochrome P450